Cardiolipin Biosynthesis CL(18:4(6Z,9Z,12Z,15Z)/16:1(9Z)/16:0/22:5(7Z,10Z,13Z,16Z,19Z)) (SMP0659799)

Organism: Rattus norvegicus
Category: Metabolite Pathway / Metabolic

Summary
Cardiolipin (CL) is an important component of the inner mitochondrial membrane where it constitutes about 20% of the total lipid composition. It is essential for the optimal function of numerous enzymes that are involved in mitochondrial energy metabolism (Wikipedia). Cardiolipin biosynthesis occurs mainly in the mitochondria, but there also exists an alternative synthesis route for CDP-diacylglycerol that takes place in the endoplasmic reticulum. This second route may supplement this pathway. All membrane-localized enzymes are coloured dark green in the image. First, dihydroxyacetone phosphate (or glycerone phosphate) from glycolysis is used by the cytosolic enzyme glycerol-3-phosphate dehydrogenase [NAD(+)] to synthesize sn-glycerol 3-phosphate. Second, the mitochondrial outer membrane enzyme glycerol-3-phosphate acyltransferase esterifies an acyl-group to the sn-1 position of sn-glycerol 3-phosphate to form 1-acyl-sn-glycerol 3-phosphate (lysophosphatidic acid or LPA). Third, the enzyme 1-acyl-sn-glycerol-3-phosphate acyltransferase converts LPA into phosphatidic acid (PA or 1,2-diacyl-sn-glycerol 3-phosphate) by esterifying an acyl-group to the sn-2 position of the glycerol backbone. PA is then transferred to the inner mitochondrial membrane to continue cardiolipin synthesis. Fourth, magnesium-dependent phosphatidate cytidylyltransferase catalyzes the conversion of PA into CDP-diacylglycerol. Fifth, CDP-diacylglycerol--glycerol-3-phosphate 3-phosphatidyltransferase synthesizes phosphatidylglycerophosphate (PGP). Sixth, phosphatidylglycerophosphatase and protein-tyrosine phosphatase dephosphorylates PGP to form phosphatidylglycerol (PG). Last, cardiolipin synthase catalyzes the synthesis of cardiolipin by transferring a phosphatidyl group from a second CDP-diacylglycerol to PG. It requires a divalent metal cation cofactor.

References
PMID 15057822, PMID 22673903, PMID 15489334, PMID 15632090